Metabolic pathways - Limosilactobacillus reuteri subsp. reuteri JCM 1112 (part 1 of 4)
KEGG pathway lrf01100
Organism: Limosilactobacillus reuteri subsp. reuteri JCM 1112 (Prokaryotes > Bacteria > Bacilli > Limosilactobacillus)
The steps and any description are KEGG's general ones. This genome's genes are matched to them by orthology.
Class: Pathway map

## Fatty acid biosynthesis, elongation (module M00083, complete in this genome)
(1) Acetyl-[acyl-carrier protein] + Malonyl-[acyl-carrier protein] <=> Acetoacetyl-[acp]. Acetyl-[acyl-carrier protein] + Malonyl-[acyl-carrier protein] <=> Acetoacetyl-[acp] + CO2 + Acyl-carrier protein (R04355, EC 2.3.1.179). Catalysed by 3-oxoacyl-[acyl-carrier-protein] synthase II: LAR_0923.
(2) Acetoacetyl-[acp] <=> (3R)-3-Hydroxybutanoyl-[acyl-carrier protein]. (3R)-3-Hydroxybutanoyl-[acyl-carrier protein] + NADP+ <=> Acetoacetyl-[acp] + NADPH + H+ (R04533, EC 1.1.1.100). Catalysed by 3-oxoacyl-[acyl-carrier protein] reductase: LAR_0924.
(3) (3R)-3-Hydroxybutanoyl-[acyl-carrier protein] <=> But-2-enoyl-[acyl-carrier protein]. (3R)-3-Hydroxybutanoyl-[acyl-carrier protein] <=> But-2-enoyl-[acyl-carrier protein] + H2O (R04428, EC 4.2.1.59). Catalysed by 3-hydroxyacyl-[acyl-carrier-protein] dehydratase: LAR_0921, LAR_0929.
(4) But-2-enoyl-[acyl-carrier protein] <=> Butyryl-[acp]. Butyryl-[acp] + NAD+ <=> But-2-enoyl-[acyl-carrier protein] + NADH + H+ (R04429, EC 1.3.1.9). Catalysed by enoyl-[acyl-carrier protein] reductase I: LAR_0917. Alternatively: Butyryl-[acp] + NADP+ <=> But-2-enoyl-[acyl-carrier protein] + NADPH + H+ (R04430, EC 1.3.1.10). Catalysed by enoyl-[acyl-carrier protein] reductase I: LAR_0917.
(5) Butyryl-[acp] + Malonyl-[acyl-carrier protein] <=> 3-Oxohexanoyl-[acp]. Butyryl-[acp] + Malonyl-[acyl-carrier protein] <=> 3-Oxohexanoyl-[acp] + CO2 + Acyl-carrier protein (R04952, EC 2.3.1.179). Catalysed by 3-oxoacyl-[acyl-carrier-protein] synthase II: LAR_0923.
(6) 3-Oxohexanoyl-[acp] <=> (3R)-3-Hydroxyhexanoyl-[acyl-carrier protein]. (3R)-3-Hydroxyhexanoyl-[acyl-carrier protein] + NADP+ <=> 3-Oxohexanoyl-[acp] + NADPH + H+ (R04953, EC 1.1.1.100). Catalysed by 3-oxoacyl-[acyl-carrier protein] reductase: LAR_0924.
(7) (3R)-3-Hydroxyhexanoyl-[acyl-carrier protein] <=> trans-Hex-2-enoyl-[acp]. (3R)-3-Hydroxyhexanoyl-[acyl-carrier protein] <=> trans-Hex-2-enoyl-[acp] + H2O (R04954, EC 4.2.1.59). Catalysed by 3-hydroxyacyl-[acyl-carrier-protein] dehydratase: LAR_0921, LAR_0929.
(8) trans-Hex-2-enoyl-[acp] <=> Hexanoyl-[acp]. Hexanoyl-[acp] + NAD+ <=> trans-Hex-2-enoyl-[acp] + NADH + H+ (R04955, EC 1.3.1.9). Catalysed by enoyl-[acyl-carrier protein] reductase I: LAR_0917. Alternatively: Hexanoyl-[acp] + NADP+ <=> trans-Hex-2-enoyl-[acp] + NADPH + H+ (R04956, EC 1.3.1.10). Catalysed by enoyl-[acyl-carrier protein] reductase I: LAR_0917.
(9) Hexanoyl-[acp] + Malonyl-[acyl-carrier protein] <=> 3-Oxooctanoyl-[acp]. Hexanoyl-[acp] + Malonyl-[acyl-carrier protein] <=> 3-Oxooctanoyl-[acp] + CO2 + Acyl-carrier protein (R04957, EC 2.3.1.179). Catalysed by 3-oxoacyl-[acyl-carrier-protein] synthase II: LAR_0923.
(10) 3-Oxooctanoyl-[acp] <=> (3R)-3-Hydroxyoctanoyl-[acyl-carrier protein]. (3R)-3-Hydroxyoctanoyl-[acyl-carrier protein] + NADP+ <=> 3-Oxooctanoyl-[acp] + NADPH + H+ (R04536, EC 1.1.1.100). Catalysed by 3-oxoacyl-[acyl-carrier protein] reductase: LAR_0924.
(11) (3R)-3-Hydroxyoctanoyl-[acyl-carrier protein] <=> trans-Oct-2-enoyl-[acp]. (3R)-3-Hydroxyoctanoyl-[acyl-carrier protein] <=> trans-Oct-2-enoyl-[acp] + H2O (R04537, EC 4.2.1.59). Catalysed by 3-hydroxyacyl-[acyl-carrier-protein] dehydratase: LAR_0921, LAR_0929.
(12) trans-Oct-2-enoyl-[acp] <=> Octanoyl-[acp]. Octanoyl-[acp] + NAD+ <=> trans-Oct-2-enoyl-[acp] + NADH + H+ (R04958, EC 1.3.1.9). Catalysed by enoyl-[acyl-carrier protein] reductase I: LAR_0917. Alternatively: Octanoyl-[acp] + NADP+ <=> trans-Oct-2-enoyl-[acp] + NADPH + H+ (R04959, EC 1.3.1.10). Catalysed by enoyl-[acyl-carrier protein] reductase I: LAR_0917.
(13) Octanoyl-[acp] + Malonyl-[acyl-carrier protein] <=> 3-Oxodecanoyl-[acp]. Octanoyl-[acp] + Malonyl-[acyl-carrier protein] <=> 3-Oxodecanoyl-[acp] + CO2 + Acyl-carrier protein (R04960, EC 2.3.1.179). Catalysed by 3-oxoacyl-[acyl-carrier-protein] synthase II: LAR_0923.
(14) 3-Oxodecanoyl-[acp] <=> (3R)-3-Hydroxydecanoyl-[acyl-carrier protein]. (3R)-3-Hydroxydecanoyl-[acyl-carrier protein] + NADP+ <=> 3-Oxodecanoyl-[acp] + NADPH (R04534, EC 1.1.1.100). Catalysed by 3-oxoacyl-[acyl-carrier protein] reductase: LAR_0924.
(15) (3R)-3-Hydroxydecanoyl-[acyl-carrier protein] <=> trans-Dec-2-enoyl-[acp]. (3R)-3-Hydroxydecanoyl-[acyl-carrier protein] <=> trans-Dec-2-enoyl-[acp] + H2O (R04535, EC 4.2.1.59). Catalysed by 3-hydroxyacyl-[acyl-carrier-protein] dehydratase: LAR_0921, LAR_0929.
(16) trans-Dec-2-enoyl-[acp] <=> Decanoyl-[acp]. Decanoyl-[acp] + NAD+ <=> trans-Dec-2-enoyl-[acp] + NADH + H+ (R04961, EC 1.3.1.9). Catalysed by enoyl-[acyl-carrier protein] reductase I: LAR_0917. Alternatively: Decanoyl-[acp] + NADP+ <=> trans-Dec-2-enoyl-[acp] + NADPH + H+ (R04962, EC 1.3.1.10). Catalysed by enoyl-[acyl-carrier protein] reductase I: LAR_0917.
(17) Decanoyl-[acp] + Malonyl-[acyl-carrier protein] <=> 3-Oxododecanoyl-[acp]. Decanoyl-[acp] + Malonyl-[acyl-carrier protein] <=> 3-Oxododecanoyl-[acp] + CO2 + Acyl-carrier protein (R04963, EC 2.3.1.179). Catalysed by 3-oxoacyl-[acyl-carrier-protein] synthase II: LAR_0923.
(18) 3-Oxododecanoyl-[acp] <=> (3R)-3-Hydroxydodecanoyl-[acyl-carrier protein]. (3R)-3-Hydroxydodecanoyl-[acyl-carrier protein] + NADP+ <=> 3-Oxododecanoyl-[acp] + NADPH + H+ (R04964, EC 1.1.1.100). Catalysed by 3-oxoacyl-[acyl-carrier protein] reductase: LAR_0924.
(19) (3R)-3-Hydroxydodecanoyl-[acyl-carrier protein] <=> trans-Dodec-2-enoyl-[acp]. (3R)-3-Hydroxydodecanoyl-[acyl-carrier protein] <=> trans-Dodec-2-enoyl-[acp] + H2O (R04965, EC 4.2.1.59). Catalysed by 3-hydroxyacyl-[acyl-carrier-protein] dehydratase: LAR_0921, LAR_0929.
(20) trans-Dodec-2-enoyl-[acp] <=> Dodecanoyl-[acyl-carrier protein]. Dodecanoyl-[acyl-carrier protein] + NAD+ <=> trans-Dodec-2-enoyl-[acp] + NADH + H+ (R04724, EC 1.3.1.9). Catalysed by enoyl-[acyl-carrier protein] reductase I: LAR_0917. Alternatively: Dodecanoyl-[acyl-carrier protein] + NADP+ <=> trans-Dodec-2-enoyl-[acp] + NADPH + H+ (R04725, EC 1.3.1.10). Catalysed by enoyl-[acyl-carrier protein] reductase I: LAR_0917.
(21) Dodecanoyl-[acyl-carrier protein] + Malonyl-[acyl-carrier protein] <=> 3-Oxotetradecanoyl-[acp]. Dodecanoyl-[acyl-carrier protein] + Malonyl-[acyl-carrier protein] <=> 3-Oxotetradecanoyl-[acp] + CO2 + Acyl-carrier protein (R04726, EC 2.3.1.179). Catalysed by 3-oxoacyl-[acyl-carrier-protein] synthase II: LAR_0923.
(22) 3-Oxotetradecanoyl-[acp] <=> (3R)-3-Hydroxytetradecanoyl-[acyl-carrier protein]. (3R)-3-Hydroxytetradecanoyl-[acyl-carrier protein] + NADP+ <=> 3-Oxotetradecanoyl-[acp] + NADPH + H+ (R04566, EC 1.1.1.100). Catalysed by 3-oxoacyl-[acyl-carrier protein] reductase: LAR_0924.
(23) (3R)-3-Hydroxytetradecanoyl-[acyl-carrier protein] <=> trans-Tetradec-2-enoyl-[acp]. (3R)-3-Hydroxytetradecanoyl-[acyl-carrier protein] <=> trans-Tetradec-2-enoyl-[acp] + H2O (R04568, EC 4.2.1.59). Catalysed by 3-hydroxyacyl-[acyl-carrier-protein] dehydratase: LAR_0921, LAR_0929.
(24) trans-Tetradec-2-enoyl-[acp] <=> Tetradecanoyl-[acp]. Tetradecanoyl-[acp] + NAD+ <=> trans-Tetradec-2-enoyl-[acp] + NADH + H+ (R04966, EC 1.3.1.9). Catalysed by enoyl-[acyl-carrier protein] reductase I: LAR_0917. Alternatively: Tetradecanoyl-[acp] + NADP+ <=> trans-Tetradec-2-enoyl-[acp] + NADPH + H+ (R04967, EC 1.3.1.10). Catalysed by enoyl-[acyl-carrier protein] reductase I: LAR_0917.
(25) Tetradecanoyl-[acp] + Malonyl-[acyl-carrier protein] <=> 3-Oxohexadecanoyl-[acp]. Tetradecanoyl-[acp] + Malonyl-[acyl-carrier protein] <=> 3-Oxohexadecanoyl-[acp] + CO2 + Acyl-carrier protein (R04968, EC 2.3.1.179). Catalysed by 3-oxoacyl-[acyl-carrier-protein] synthase II: LAR_0923.
(26) 3-Oxohexadecanoyl-[acp] <=> (3R)-3-Hydroxypalmitoyl-[acyl-carrier protein]. (3R)-3-Hydroxypalmitoyl-[acyl-carrier protein] + NADP+ <=> 3-Oxohexadecanoyl-[acp] + NADPH + H+ (R04543, EC 1.1.1.100). Catalysed by 3-oxoacyl-[acyl-carrier protein] reductase: LAR_0924.
(27) (3R)-3-Hydroxypalmitoyl-[acyl-carrier protein] <=> trans-Hexadec-2-enoyl-[acp]. (3R)-3-Hydroxypalmitoyl-[acyl-carrier protein] <=> trans-Hexadec-2-enoyl-[acp] + H2O (R04544, EC 4.2.1.59). Catalysed by 3-hydroxyacyl-[acyl-carrier-protein] dehydratase: LAR_0921, LAR_0929.
(28) trans-Hexadec-2-enoyl-[acp] <=> Hexadecanoyl-[acp]. Hexadecanoyl-[acp] + NAD+ <=> trans-Hexadec-2-enoyl-[acp] + NADH + H+ (R04969, EC 1.3.1.9). Catalysed by enoyl-[acyl-carrier protein] reductase I: LAR_0917. Alternatively: Hexadecanoyl-[acp] + NADP+ <=> trans-Hexadec-2-enoyl-[acp] + NADPH + H+ (R04970, EC 1.3.1.10). Catalysed by enoyl-[acyl-carrier protein] reductase I: LAR_0917.

## Cobalamin biosynthesis, anaerobic, uroporphyrinogen III => sirohydrochlorin => cobyrinate a,c-diamide (module M00924, complete in this genome)
(1) Uroporphyrinogen III <=> Precorrin 2. 2 S-Adenosyl-L-methionine + Uroporphyrinogen III <=> 2 S-Adenosyl-L-homocysteine + Precorrin 2 (R03194, EC 2.1.1.107). Catalysed by uroporphyrinogen III methyltransferase / synthase: LAR_1600.
(2) Precorrin 2 <=> Sirohydrochlorin. Precorrin 2 + NAD+ <=> Sirohydrochlorin + NADH + H+ (R03947, EC 1.3.1.76). Catalysed by precorrin-2 dehydrogenase: LAR_1592.
(3) Sirohydrochlorin <=> Cobalt-sirohydrochlorin. Sirohydrochlorin + Cobalt ion <=> Cobalt-sirohydrochlorin + 2 H+ (R05807, EC 4.99.1.3). Catalysed by sirohydrochlorin cobaltochelatase: LAR_1599.
(4) Cobalt-sirohydrochlorin <=> Cobalt-factor III. Cobalt-sirohydrochlorin + S-Adenosyl-L-methionine <=> Cobalt-factor III + S-Adenosyl-L-homocysteine (R05808, EC 2.1.1.151). Catalysed by precorrin-2/cobalt-factor-2 C20-methyltransferase: LAR_1598.
(5) Cobalt-factor III <=> Cobalt-precorrin 4. S-Adenosyl-L-methionine + Cobalt-factor III + Reduced acceptor <=> S-Adenosyl-L-homocysteine + Cobalt-precorrin 4 + Acceptor (R11580, EC 2.1.1.272). Catalysed by precorrin-3B C17-methyltransferase / cobalt-factor III methyltransferase: LAR_1602.
(6) Cobalt-precorrin 4 <=> Cobalt-precorrin 5A. Cobalt-precorrin 4 + S-Adenosyl-L-methionine <=> Cobalt-precorrin 5A + S-Adenosyl-L-homocysteine (R05810, EC 2.1.1.271). Catalysed by precorrin-4/cobalt-precorrin-4 C11-methyltransferase: LAR_1604.
(7) Cobalt-precorrin 5A <=> Cobalt-precorrin 5B. Cobalt-precorrin 5A + H2O <=> Cobalt-precorrin 5B + Acetaldehyde (R07772, EC 3.7.1.12). Catalysed by cobalt-precorrin 5A hydrolase: LAR_1603.
(8) Cobalt-precorrin 5B <=> Cobalt-precorrin 6. Cobalt-precorrin 5B + S-Adenosyl-L-methionine <=> Cobalt-precorrin 6 + S-Adenosyl-L-homocysteine (R07773, EC 2.1.1.195). Catalysed by cobalt-precorrin-5B (C1)-methyltransferase: LAR_1607.
(9) Cobalt-precorrin 6 <=> Cobalt-dihydro-precorrin 6. Cobalt-precorrin 6 + NADH + H+ <=> Cobalt-dihydro-precorrin 6 + NAD+ (R05812, EC 1.3.1.106). Catalysed by precorrin-6A/cobalt-precorrin-6A reductase: LAR_1601.
(10) Cobalt-dihydro-precorrin 6 <=> Cobalt-precorrin 7. Cobalt-dihydro-precorrin 6 + S-Adenosyl-L-methionine <=> Cobalt-precorrin 7 + S-Adenosyl-L-homocysteine + CO2 (R07774, EC 2.1.1.196). Catalysed by cobalt-precorrin-6B (C15)-methyltransferase: LAR_1605.
(11) Cobalt-precorrin 7 <=> Cobalt-precorrin 8. Cobalt-precorrin 7 + S-Adenosyl-L-methionine <=> Cobalt-precorrin 8 + S-Adenosyl-L-homocysteine (R07775, EC 2.1.1.289). Catalysed by cobalt-precorrin-7 (C5)-methyltransferase: LAR_1606.
(12) Cobalt-precorrin 8 <=> Cobyrinate (R05814, EC 5.4.99.60). Catalysed by precorrin-8X/cobalt-precorrin-8 methylmutase: LAR_1608.
(13) Cobyrinate <=> Cob(II)yrinate a,c diamide. Cobyrinate + 2 L-Glutamine + 2 ATP + 2 H2O <=> Cob(II)yrinate a,c diamide + 2 L-Glutamate + 2 ADP + 2 Orthophosphate (R05815, EC 6.3.5.11). Catalysed by cobyrinic acid a,c-diamide synthase: LAR_1610.

## De novo purine biosynthesis, PRPP + glutamine => IMP (module M00048, complete in this genome)
(1) 5-Phospho-alpha-D-ribose 1-diphosphate + L-Glutamine <=> 5-Phosphoribosylamine. 5-Phosphoribosylamine + Diphosphate + L-Glutamate <=> L-Glutamine + 5-Phospho-alpha-D-ribose 1-diphosphate + H2O (R01072, EC 2.4.2.14). Catalysed by amidophosphoribosyltransferase: LAR_0135.
(2) 5-Phosphoribosylamine <=> 5'-Phosphoribosylglycinamide. ATP + 5-Phosphoribosylamine + Glycine <=> ADP + Orthophosphate + 5'-Phosphoribosylglycinamide (R04144, EC 6.3.4.13). Catalysed by phosphoribosylamine---glycine ligase: LAR_0139.
(3) 5'-Phosphoribosylglycinamide <=> 5'-Phosphoribosyl-N-formylglycinamide. 10-Formyltetrahydrofolate + 5'-Phosphoribosylglycinamide <=> Tetrahydrofolate + 5'-Phosphoribosyl-N-formylglycinamide (R04325, EC 2.1.2.2). Catalysed by phosphoribosylglycinamide formyltransferase 1: LAR_0137.
(4) 5'-Phosphoribosyl-N-formylglycinamide <=> 2-(Formamido)-N1-(5'-phosphoribosyl)acetamidine. ATP + 5'-Phosphoribosyl-N-formylglycinamide + L-Glutamine + H2O <=> ADP + Orthophosphate + 2-(Formamido)-N1-(5'-phosphoribosyl)acetamidine + L-Glutamate (R04463, EC 6.3.5.3). Catalysed by phosphoribosylformylglycinamidine synthase subunit PurS: LAR_0132; phosphoribosylformylglycinamidine synthase subunit PurQ / glutaminase: LAR_0133; phosphoribosylformylglycinamidine synthase subunit PurL: LAR_0134.
(5) 2-(Formamido)-N1-(5'-phosphoribosyl)acetamidine <=> Aminoimidazole ribotide. ATP + 2-(Formamido)-N1-(5'-phosphoribosyl)acetamidine <=> ADP + Orthophosphate + Aminoimidazole ribotide (R04208, EC 6.3.3.1). Catalysed by phosphoribosylformylglycinamidine cyclo-ligase: LAR_0136.
(6) Aminoimidazole ribotide <=> 5-Carboxyamino-1-(5-phospho-D-ribosyl)imidazole. ATP + Aminoimidazole ribotide + HCO3- <=> ADP + Orthophosphate + 5-Carboxyamino-1-(5-phospho-D-ribosyl)imidazole (R07404, EC 6.3.4.18). Catalysed by 5-(carboxyamino)imidazole ribonucleotide synthase: LAR_0129, LAR_1357.
(7) 5-Carboxyamino-1-(5-phospho-D-ribosyl)imidazole <=> 1-(5-Phospho-D-ribosyl)-5-amino-4-imidazolecarboxylate (R07405, EC 5.4.99.18). Catalysed by 5-(carboxyamino)imidazole ribonucleotide mutase: LAR_0128.
(8) 1-(5-Phospho-D-ribosyl)-5-amino-4-imidazolecarboxylate <=> 1-(5'-Phosphoribosyl)-5-amino-4-(N-succinocarboxamide)-imidazole. ATP + 1-(5-Phospho-D-ribosyl)-5-amino-4-imidazolecarboxylate + L-Aspartate <=> ADP + Orthophosphate + 1-(5'-Phosphoribosyl)-5-amino-4-(N-succinocarboxamide)-imidazole (R04591, EC 6.3.2.6). Catalysed by phosphoribosylaminoimidazole-succinocarboxamide synthase: LAR_0131.
(9) 1-(5'-Phosphoribosyl)-5-amino-4-(N-succinocarboxamide)-imidazole <=> 1-(5'-Phosphoribosyl)-5-amino-4-imidazolecarboxamide. 1-(5'-Phosphoribosyl)-5-amino-4-(N-succinocarboxamide)-imidazole <=> Fumarate + 1-(5'-Phosphoribosyl)-5-amino-4-imidazolecarboxamide (R04559, EC 4.3.2.2). Catalysed by adenylosuccinate lyase: LAR_0130.
(10) 1-(5'-Phosphoribosyl)-5-amino-4-imidazolecarboxamide <=> 1-(5'-Phosphoribosyl)-5-formamido-4-imidazolecarboxamide. 10-Formyltetrahydrofolate + 1-(5'-Phosphoribosyl)-5-amino-4-imidazolecarboxamide <=> Tetrahydrofolate + 1-(5'-Phosphoribosyl)-5-formamido-4-imidazolecarboxamide (R04560, EC 2.1.2.3). Catalysed by phosphoribosylaminoimidazolecarboxamide formyltransferase / IMP cyclohydrolase: LAR_0138.
(11) 1-(5'-Phosphoribosyl)-5-formamido-4-imidazolecarboxamide <=> IMP. IMP + H2O <=> 1-(5'-Phosphoribosyl)-5-formamido-4-imidazolecarboxamide (R01127, EC 3.5.4.10). Catalysed by phosphoribosylaminoimidazolecarboxamide formyltransferase / IMP cyclohydrolase: LAR_0138.

## Lysine biosynthesis, acetyl-DAP pathway, aspartate => lysine (module M00525, complete in this genome)
(1) L-Aspartate <=> 4-Phospho-L-aspartate. ATP + L-Aspartate <=> ADP + 4-Phospho-L-aspartate (R00480, EC 2.7.2.4). Catalysed by aspartate kinase: LAR_0591.
(2) 4-Phospho-L-aspartate <=> L-Aspartate 4-semialdehyde. L-Aspartate 4-semialdehyde + Orthophosphate + NADP+ <=> 4-Phospho-L-aspartate + NADPH + H+ (R02291, EC 1.2.1.11). Catalysed by aspartate-semialdehyde dehydrogenase: LAR_0598.
(3) L-Aspartate 4-semialdehyde <=> (2S,4S)-4-Hydroxy-2,3,4,5-tetrahydrodipicolinate. L-Aspartate 4-semialdehyde + Pyruvate <=> (2S,4S)-4-Hydroxy-2,3,4,5-tetrahydrodipicolinate + H2O (R10147, EC 4.3.3.7). Catalysed by 4-hydroxy-tetrahydrodipicolinate synthase: LAR_0595.
(4) (2S,4S)-4-Hydroxy-2,3,4,5-tetrahydrodipicolinate <=> 2,3,4,5-Tetrahydrodipicolinate. 2,3,4,5-Tetrahydrodipicolinate + NAD+ + H2O <=> (2S,4S)-4-Hydroxy-2,3,4,5-tetrahydrodipicolinate + NADH + H+ (R04198, EC 1.17.1.8). Catalysed by 4-hydroxy-tetrahydrodipicolinate reductase: LAR_0596. Alternatively: 2,3,4,5-Tetrahydrodipicolinate + NADP+ + H2O <=> (2S,4S)-4-Hydroxy-2,3,4,5-tetrahydrodipicolinate + NADPH + H+ (R04199, EC 1.17.1.8). Catalysed by 4-hydroxy-tetrahydrodipicolinate reductase: LAR_0596.
(5) 2,3,4,5-Tetrahydrodipicolinate <=> N-Acetyl-L-2-amino-6-oxopimelate. 2,3,4,5-Tetrahydrodipicolinate + Acetyl-CoA + H2O <=> N-Acetyl-L-2-amino-6-oxopimelate + CoA (R04364, EC 2.3.1.89). Catalysed by tetrahydrodipicolinate N-acetyltransferase: LAR_0593.
(6) N-Acetyl-L-2-amino-6-oxopimelate <=> N6-Acetyl-LL-2,6-diaminoheptanedioate. N6-Acetyl-LL-2,6-diaminoheptanedioate + 2-Oxoglutarate <=> N-Acetyl-L-2-amino-6-oxopimelate + L-Glutamate (R04467, EC 2.6.1.-). Catalysed by aminotransferase: LAR_0041, LAR_0597, LAR_0715, LAR_1133.
(7) N6-Acetyl-LL-2,6-diaminoheptanedioate <=> LL-2,6-Diaminoheptanedioate. N6-Acetyl-LL-2,6-diaminoheptanedioate + H2O <=> Acetate + LL-2,6-Diaminoheptanedioate (R02733, EC 3.5.1.47). Catalysed by N-acetyldiaminopimelate deacetylase: LAR_0594.
(8) LL-2,6-Diaminoheptanedioate <=> meso-2,6-Diaminoheptanedioate (R02735, EC 5.1.1.7). Catalysed by diaminopimelate epimerase: LAR_0590.
(9) meso-2,6-Diaminoheptanedioate <=> L-Lysine. meso-2,6-Diaminoheptanedioate <=> L-Lysine + CO2 (R00451, EC 4.1.1.20). Catalysed by diaminopimelate decarboxylase: LAR_0592.

## Cobalamin biosynthesis, cobyrinate a,c-diamide => cobalamin (module M00122, complete in this genome)
(1) Cob(II)yrinate a,c diamide <=> Adenosyl cobyrinate a,c diamide. 2 ATP + 2 Cob(II)yrinate a,c diamide + [Reduced NADPH---hemoprotein reductase] <=> 2 Triphosphate + 2 Adenosyl cobyrinate a,c diamide + [Oxidized NADPH---hemoprotein reductase] (R12184, EC 2.5.1.17). Catalysed by cob(I)alamin adenosyltransferase: LAR_1613, LAR_1625.
(2) Adenosyl cobyrinate a,c diamide <=> Adenosyl cobyrinate hexaamide. Adenosyl cobyrinate a,c diamide + 4 L-Glutamine + 4 ATP + 4 H2O <=> Adenosyl cobyrinate hexaamide + 4 L-Glutamate + 4 Orthophosphate + 4 ADP (R05225, EC 6.3.5.10). Catalysed by adenosylcobyric acid synthase: LAR_1593.
(3) Adenosyl cobyrinate hexaamide <=> Adenosyl cobinamide. ATP + Adenosyl cobyrinate hexaamide + (R)-1-Aminopropan-2-ol <=> ADP + Orthophosphate + Adenosyl cobinamide (R07302, EC 6.3.1.10). Catalysed by adenosylcobinamide-phosphate synthase: LAR_1609.
(4) Adenosyl cobinamide <=> Adenosyl cobinamide phosphate. Adenosyl cobinamide + ATP <=> Adenosyl cobinamide phosphate + ADP (R05221, EC 2.7.1.156). Catalysed by adenosylcobinamide kinase / adenosylcobinamide-phosphate guanylyltransferase: LAR_1587. Alternatively: Adenosyl cobinamide + GTP <=> Adenosyl cobinamide phosphate + GDP (R06558, EC 2.7.1.156). Catalysed by adenosylcobinamide kinase / adenosylcobinamide-phosphate guanylyltransferase: LAR_1587.
  Alternative to steps 3-4: Adenosyl cobyrinate hexaamide <=> Adenosyl cobinamide phosphate. Adenosyl cobyrinate hexaamide + D-1-Aminopropan-2-ol O-phosphate + ATP <=> Adenosyl cobinamide phosphate + ADP + Orthophosphate (R06529, EC 6.3.1.10). Catalysed by adenosylcobinamide-phosphate synthase: LAR_1609.
(5) Adenosyl cobinamide phosphate <=> Adenosine-GDP-cobinamide. Adenosyl cobinamide phosphate + GTP <=> Adenosine-GDP-cobinamide + Diphosphate (R05222, EC 2.7.7.62). Catalysed by adenosylcobinamide kinase / adenosylcobinamide-phosphate guanylyltransferase: LAR_1587.
(6) New starting compound: Dimethylbenzimidazole <=> N1-(5-Phospho-alpha-D-ribosyl)-5,6-dimethylbenzimidazole. Nicotinate D-ribonucleotide + Dimethylbenzimidazole <=> Nicotinate + N1-(5-Phospho-alpha-D-ribosyl)-5,6-dimethylbenzimidazole + H+ (R04148, EC 2.4.2.21). Catalysed by nicotinate-nucleotide--dimethylbenzimidazole phosphoribosyltransferase: LAR_1583.
(7) N1-(5-Phospho-alpha-D-ribosyl)-5,6-dimethylbenzimidazole <=> alpha-Ribazole. N1-(5-Phospho-alpha-D-ribosyl)-5,6-dimethylbenzimidazole + H2O <=> alpha-Ribazole + Orthophosphate (R04594, EC 3.1.3.73). Catalysed by alpha-ribazole phosphatase: LAR_1585.
(8) Adenosine-GDP-cobinamide + alpha-Ribazole <=> Cobamide coenzyme. Cobamide coenzyme + GMP <=> Adenosine-GDP-cobinamide + alpha-Ribazole (R05223, EC 2.7.8.26). Catalysed by adenosylcobinamide-GDP ribazoletransferase: LAR_1586.

## Riboflavin biosynthesis, plants and bacteria, GTP => riboflavin/FMN/FAD (module M00125, complete in this genome)
(1) GTP <=> 2,5-Diamino-6-(5-phospho-D-ribosylamino)pyrimidin-4(3H)-one. GTP + 4 H2O <=> Formate + 2,5-Diamino-6-(5-phospho-D-ribosylamino)pyrimidin-4(3H)-one + 2 Orthophosphate (R00425, EC 3.5.4.25). Catalysed by 3,4-dihydroxy 2-butanone 4-phosphate synthase / GTP cyclohydrolase II: LAR_0826.
(2) 2,5-Diamino-6-(5-phospho-D-ribosylamino)pyrimidin-4(3H)-one <=> 5-Amino-6-(5'-phosphoribosylamino)uracil. 2,5-Diamino-6-(5-phospho-D-ribosylamino)pyrimidin-4(3H)-one + H2O <=> 5-Amino-6-(5'-phosphoribosylamino)uracil + Ammonia (R03459, EC 3.5.4.26). Catalysed by diaminohydroxyphosphoribosylaminopyrimidine deaminase / 5-amino-6-(5-phosphoribosylamino)uracil reductase: LAR_0824.
(3) 5-Amino-6-(5'-phosphoribosylamino)uracil <=> 5-Amino-6-(5'-phospho-D-ribitylamino)uracil. 5-Amino-6-(5'-phospho-D-ribitylamino)uracil + NADP+ <=> 5-Amino-6-(5'-phosphoribosylamino)uracil + NADPH + H+ (R03458, EC 1.1.1.193). Catalysed by diaminohydroxyphosphoribosylaminopyrimidine deaminase / 5-amino-6-(5-phosphoribosylamino)uracil reductase: LAR_0824.
(4) 5-Amino-6-(5'-phospho-D-ribitylamino)uracil <=> 5-Amino-6-(1-D-ribitylamino)uracil. 5-Amino-6-(5'-phospho-D-ribitylamino)uracil + H2O <=> 5-Amino-6-(1-D-ribitylamino)uracil + Orthophosphate (R07280, EC 3.1.3.104). Catalysed by 5-amino-6-(5-phospho-D-ribitylamino)uracil phosphatase: LAR_0846.
(5) New starting compound: D-Ribulose 5-phosphate <=> L-3,4-Dihydroxybutan-2-one 4-phosphate. D-Ribulose 5-phosphate <=> L-3,4-Dihydroxybutan-2-one 4-phosphate + Formate (R07281, EC 4.1.99.12). Catalysed by 3,4-dihydroxy 2-butanone 4-phosphate synthase / GTP cyclohydrolase II: LAR_0826.
(6) 5-Amino-6-(1-D-ribitylamino)uracil + L-3,4-Dihydroxybutan-2-one 4-phosphate <=> 6,7-Dimethyl-8-(D-ribityl)lumazine. 5-Amino-6-(1-D-ribitylamino)uracil + L-3,4-Dihydroxybutan-2-one 4-phosphate <=> 6,7-Dimethyl-8-(D-ribityl)lumazine + 2 H2O + Orthophosphate (R04457, EC 2.5.1.78). Catalysed by 6,7-dimethyl-8-ribityllumazine synthase: LAR_0827.
(7) 6,7-Dimethyl-8-(D-ribityl)lumazine <=> Riboflavin. 2 6,7-Dimethyl-8-(D-ribityl)lumazine <=> Riboflavin + 5-Amino-6-(1-D-ribitylamino)uracil (R00066, EC 2.5.1.9). Catalysed by riboflavin synthase: LAR_0825.
(8) Riboflavin <=> FMN. ATP + Riboflavin <=> ADP + FMN (R00549, EC 2.7.1.26). Catalysed by riboflavin kinase / FMN adenylyltransferase: LAR_0675.
(9) FMN <=> FAD. ATP + FMN <=> Diphosphate + FAD (R00161, EC 2.7.7.2). Catalysed by riboflavin kinase / FMN adenylyltransferase: LAR_0675.

## Deoxyribonucleotide biosynthesis, ADP/GDP/CDP/UDP => dATP/dGTP/dCTP/dUTP (module M00053, complete in this genome)
(1) ADP <=> dADP. dADP + Thioredoxin disulfide + H2O <=> Thioredoxin + ADP (R02017, EC 1.17.4.1). Catalysed by ribonucleoside-diphosphate reductase alpha chain: LAR_0312; ribonucleoside-diphosphate reductase beta chain: LAR_0311.
(2) dADP <=> dATP. ATP + dADP <=> ADP + dATP (R01137, EC 2.7.4.6). Catalysed by nucleoside-diphosphate kinase: LAR_0192.
(3) New starting compound: GDP <=> dGDP. dGDP + Thioredoxin disulfide + H2O <=> GDP + Thioredoxin (R02019, EC 1.17.4.1). Catalysed by ribonucleoside-diphosphate reductase alpha chain: LAR_0312; ribonucleoside-diphosphate reductase beta chain: LAR_0311.
(4) dGDP <=> dGTP. ATP + dGDP <=> ADP + dGTP (R01857, EC 2.7.4.6). Catalysed by nucleoside-diphosphate kinase: LAR_0192.
(5) New starting compound: CDP <=> dCDP. dCDP + Thioredoxin disulfide + H2O <=> Thioredoxin + CDP (R02024, EC 1.17.4.1). Catalysed by ribonucleoside-diphosphate reductase alpha chain: LAR_0312; ribonucleoside-diphosphate reductase beta chain: LAR_0311.
(6) dCDP <=> dCTP. ATP + dCDP <=> ADP + dCTP (R02326, EC 2.7.4.6). Catalysed by nucleoside-diphosphate kinase: LAR_0192.
(7) New starting compound: UDP <=> dUDP. dUDP + Thioredoxin disulfide + H2O <=> Thioredoxin + UDP (R02018, EC 1.17.4.1). Catalysed by ribonucleoside-diphosphate reductase alpha chain: LAR_0312; ribonucleoside-diphosphate reductase beta chain: LAR_0311.
(8) dUDP <=> dUTP. ATP + dUDP <=> ADP + dUTP (R02331, EC 2.7.4.6). Catalysed by nucleoside-diphosphate kinase: LAR_0192.

## UDP-MurNAc biosynthesis, Fru-6P => UDP-MurNAc (module M00995, complete in this genome)
(1) D-Fructose 6-phosphate <=> D-Glucosamine 6-phosphate. L-Glutamine + D-Fructose 6-phosphate <=> L-Glutamate + D-Glucosamine 6-phosphate (R00768, EC 2.6.1.16). Catalysed by glutamine---fructose-6-phosphate transaminase (isomerizing): LAR_0405.
(2) D-Glucosamine 6-phosphate <=> alpha-D-Glucosamine 1-phosphate. alpha-D-Glucosamine 1-phosphate <=> D-Glucosamine 6-phosphate (R02060, EC 5.4.2.10). Catalysed by phosphoglucosamine mutase: LAR_0404.
(3) alpha-D-Glucosamine 1-phosphate <=> N-Acetyl-alpha-D-glucosamine 1-phosphate. Acetyl-CoA + alpha-D-Glucosamine 1-phosphate <=> CoA + N-Acetyl-alpha-D-glucosamine 1-phosphate (R05332, EC 2.3.1.157). Catalysed by bifunctional UDP-N-acetylglucosamine pyrophosphorylase / glucosamine-1-phosphate N-acetyltransferase: LAR_0211.
(4) N-Acetyl-alpha-D-glucosamine 1-phosphate <=> UDP-N-acetyl-alpha-D-glucosamine. UTP + N-Acetyl-alpha-D-glucosamine 1-phosphate <=> Diphosphate + UDP-N-acetyl-alpha-D-glucosamine (R00416, EC 2.7.7.23). Catalysed by bifunctional UDP-N-acetylglucosamine pyrophosphorylase / glucosamine-1-phosphate N-acetyltransferase: LAR_0211.
(5) UDP-N-acetyl-alpha-D-glucosamine <=> UDP-N-acetyl-3-(1-carboxyvinyl)-D-glucosamine. Phosphoenolpyruvate + UDP-N-acetyl-alpha-D-glucosamine <=> UDP-N-acetyl-3-(1-carboxyvinyl)-D-glucosamine + Orthophosphate (R00660, EC 2.5.1.7). Catalysed by UDP-N-acetylglucosamine 1-carboxyvinyltransferase: LAR_0223, LAR_0459.
(6) UDP-N-acetyl-3-(1-carboxyvinyl)-D-glucosamine <=> UDP-N-acetylmuramate. UDP-N-acetylmuramate + NAD+ <=> UDP-N-acetyl-3-(1-carboxyvinyl)-D-glucosamine + NADH + H+ (R03191, EC 1.3.1.98). Catalysed by UDP-N-acetylmuramate dehydrogenase: LAR_0398. Alternatively: UDP-N-acetylmuramate + NADP+ <=> UDP-N-acetyl-3-(1-carboxyvinyl)-D-glucosamine + NADPH + H+ (R03192, EC 1.3.1.98). Catalysed by UDP-N-acetylmuramate dehydrogenase: LAR_0398.

## Glycolysis, core module involving three-carbon compounds (module M00002, complete in this genome)
(1) Glycerone phosphate <=> D-Glyceraldehyde 3-phosphate. D-Glyceraldehyde 3-phosphate <=> Glycerone phosphate (R01015, EC 5.3.1.1). Catalysed by triosephosphate isomerase (TIM): LAR_0162, LAR_0228, LAR_0383.
(2) D-Glyceraldehyde 3-phosphate <=> 3-Phospho-D-glyceroyl phosphate. D-Glyceraldehyde 3-phosphate + Orthophosphate + NAD+ <=> 3-Phospho-D-glyceroyl phosphate + NADH + H+ (R01061, EC 1.2.1.12). Catalysed by glyceraldehyde 3-phosphate dehydrogenase (phosphorylating): LAR_0381.
(3) 3-Phospho-D-glyceroyl phosphate <=> 3-Phospho-D-glycerate. ATP + 3-Phospho-D-glycerate <=> ADP + 3-Phospho-D-glyceroyl phosphate (R01512, EC 2.7.2.3). Catalysed by phosphoglycerate kinase: LAR_0382.
(4) 3-Phospho-D-glycerate <=> 2-Phospho-D-glycerate. 2-Phospho-D-glycerate <=> 3-Phospho-D-glycerate (R01518, EC 5.4.2.11). Catalysed by 2,3-bisphosphoglycerate-dependent phosphoglycerate mutase: LAR_0140, LAR_0279.
(5) 2-Phospho-D-glycerate <=> Phosphoenolpyruvate. 2-Phospho-D-glycerate <=> Phosphoenolpyruvate + H2O (R00658, EC 4.2.1.11). Catalysed by enolase 1/2/3: LAR_0384.
(6) Phosphoenolpyruvate <=> Pyruvate. ATP + Pyruvate <=> ADP + Phosphoenolpyruvate (R00200, EC 2.7.1.40). Catalysed by pyruvate kinase: LAR_0722.

## Pyrimidine deoxyribonucleotide biosynthesis, UDP => dTTP (module M00938, complete in this genome)
(1) UDP <=> dUDP. Reaction R02018 (LAR_0312, LAR_0311), as in step 7 of module M00053.
(2) dUDP <=> dUTP. Reaction R02331 (LAR_0192), as in step 8 of module M00053.
(3) dUTP <=> dUMP. dUTP + H2O <=> dUMP + Diphosphate (R02100, EC 3.6.1.23). Catalysed by dUTP diphosphatase: LAR_0288.
(4) dUMP <=> dTMP. dUMP + 5,10-Methylenetetrahydrofolate <=> Dihydrofolate + dTMP (R02101, EC 2.1.1.45). Catalysed by thymidylate synthase: LAR_0739.
(5) dTMP <=> dTDP. ATP + dTMP <=> ADP + dTDP (R02094, EC 2.7.4.9). Catalysed by dTMP kinase: LAR_0319.
(6) dTDP <=> dTTP. ATP + dTDP <=> ADP + dTTP (R02093, EC 2.7.4.6). Catalysed by nucleoside-diphosphate kinase: LAR_0192.

## Guanine ribonucleotide biosynthesis, IMP => GDP,GTP (module M00050, complete in this genome)
(1) IMP <=> Xanthosine 5'-phosphate. IMP + NAD+ + H2O <=> Xanthosine 5'-phosphate + NADH + H+ (R01130, EC 1.1.1.205). Catalysed by IMP dehydrogenase: LAR_0110.
(2) Xanthosine 5'-phosphate <=> GMP. ATP + Xanthosine 5'-phosphate + Ammonia <=> AMP + Diphosphate + GMP (R01230, EC 6.3.5.2). Catalysed by GMP synthase (glutamine-hydrolysing): LAR_1510. Alternatively: ATP + Xanthosine 5'-phosphate + L-Glutamine + H2O <=> AMP + Diphosphate + GMP + L-Glutamate (R01231, EC 6.3.5.2). Catalysed by GMP synthase (glutamine-hydrolysing): LAR_1510.
(3) GMP <=> GDP. ATP + GMP <=> ADP + GDP (R00332, EC 2.7.4.8). Catalysed by guanylate kinase: LAR_1109, LAR_1529.
(4) GDP <=> GTP. ATP + GDP <=> ADP + GTP (R00330, EC 2.7.4.6). Catalysed by nucleoside-diphosphate kinase: LAR_0192.

## Pyrimidine ribonucleotide biosynthesis, UMP => UDP/UTP,CDP/CTP (module M00052, complete in this genome)
(1) UMP <=> UDP. ATP + UMP <=> ADP + UDP (R00158, EC 2.7.4.22). Catalysed by uridylate kinase: LAR_0659.
(2) UDP <=> UTP. ATP + UDP <=> ADP + UTP (R00156, EC 2.7.4.6). Catalysed by nucleoside-diphosphate kinase: LAR_0192.
(3) UTP <=> CTP. ATP + UTP + Ammonia <=> ADP + Orthophosphate + CTP (R00571, EC 6.3.4.2). Catalysed by CTP synthase: LAR_0221. Alternatively: ATP + UTP + L-Glutamine + H2O <=> ADP + Orthophosphate + CTP + L-Glutamate (R00573, EC 6.3.4.2). Catalysed by CTP synthase: LAR_0221.
(4) CTP <=> CDP. ATP + CDP <=> ADP + CTP (R00570, EC 2.7.4.6). Catalysed by nucleoside-diphosphate kinase: LAR_0192.

## Pentose phosphate pathway, oxidative phase, glucose-6P => ribulose-5P (module M00006, complete in this genome)
(1) beta-D-Glucose 6-phosphate <=> D-Glucono-1,5-lactone 6-phosphate. beta-D-Glucose 6-phosphate + NADP+ <=> D-Glucono-1,5-lactone 6-phosphate + NADPH + H+ (R02736, EC 1.1.1.363, 1.1.1.49). Catalysed by glucose-6-phosphate 1-dehydrogenase: LAR_1653. Alternatively: beta-D-Glucose 6-phosphate + NAD+ <=> D-Glucono-1,5-lactone 6-phosphate + NADH + H+ (R10907, EC 1.1.1.363). Catalysed by glucose-6-phosphate 1-dehydrogenase: LAR_1653.
(2) D-Glucono-1,5-lactone 6-phosphate <=> 6-Phospho-D-gluconate. D-Glucono-1,5-lactone 6-phosphate + H2O <=> 6-Phospho-D-gluconate (R02035, EC 3.1.1.31). Catalysed by 6-phosphogluconolactonase: LAR_0562.
(3) 6-Phospho-D-gluconate <=> D-Ribulose 5-phosphate. 6-Phospho-D-gluconate + NADP+ <=> D-Ribulose 5-phosphate + CO2 + NADPH + H+ (R01528, EC 1.1.1.44). Catalysed by 6-phosphogluconate dehydrogenase: LAR_1654. Alternatively: 6-Phospho-D-gluconate + NAD+ <=> D-Ribulose 5-phosphate + CO2 + NADH + H+ (R10221, EC 1.1.1.343). Catalysed by 6-phosphogluconate dehydrogenase: LAR_1654.

## Coenzyme A biosynthesis, pantothenate => CoA (module M00120, complete in this genome)
(1) Pantothenate <=> D-4'-Phosphopantothenate. ATP + Pantothenate <=> ADP + D-4'-Phosphopantothenate (R03018, EC 2.7.1.33). Catalysed by type I pantothenate kinase: LAR_1512.
(2) D-4'-Phosphopantothenate <=> (R)-4'-Phosphopantothenoyl-L-cysteine. CTP + D-4'-Phosphopantothenate + L-Cysteine <=> CMP + Diphosphate + (R)-4'-Phosphopantothenoyl-L-cysteine (R04231, EC 6.3.2.5). Catalysed by phosphopantothenoylcysteine decarboxylase / phosphopantothenate---cysteine ligase: LAR_1107.
(3) (R)-4'-Phosphopantothenoyl-L-cysteine <=> Pantetheine 4'-phosphate. (R)-4'-Phosphopantothenoyl-L-cysteine <=> Pantetheine 4'-phosphate + CO2 (R03269, EC 4.1.1.36). Catalysed by phosphopantothenoylcysteine decarboxylase / phosphopantothenate---cysteine ligase: LAR_1107.
(4) Pantetheine 4'-phosphate <=> Dephospho-CoA. ATP + Pantetheine 4'-phosphate <=> Diphosphate + Dephospho-CoA (R03035, EC 2.7.7.3). Catalysed by pantetheine-phosphate adenylyltransferase: LAR_0618.
